SRR9275182.asm1 (Gibbons-Lab/2021_microbiome_course_data): Galactose metabolism
Organism: an organism or community that the file does not name
3 reactions and 2 genes.
The model file names no subsystems; reactions are grouped by the subsystem or pathway that their identifiers have in BiGG, VMH, KEGG or MetaCyc, so a group may be only a fragment of its pathway.

1. Galactose-6-phosphate isomerase (GAL6PI)
   D-Galactose 6-phosphate <=> D-Tagatose 6-phosphate  (cytosol)

2. Galactose 1 phosphate uridylyltransferase (GALT), EC 2.7.7.10, 2.7.7.64
   Alpha-D-Galactose 1-phosphate + H+ + UTP <=> Diphosphate + UDPgalactose  (cytosol)
   Genes: k141_26_13

3. Raffinose galactohydrolase (RAFGH), EC 3.2.1.22
   H2O + Raffinose => D-Galactose + Sucrose  (cytosol)
   Genes: k141_9_27

Genes: k141_26_13, k141_9_27